mitoMAP (james-os/Metabolic-pipeline): FA metabolism
Organism: Mus musculus
23 reactions and 17 genes.

1. ACADLC16 mitoMap Palmitoyl-CoA + Q --> trans-Hexadec-2-enoyl-CoA + QH2 (ACADLC16_mitoMap)
   H2O + Palmitoyl-CoA + Ubiquinone → (S)-3-Hydroxyhexadecanoyl-CoA + Ubiquinol  (mitochondrion)
   Genes: (Acadl and Etfdh) or (ENSG00000115361 and ENSG00000171503)

2. MTPC16 mitoMap trans-Hexadec-2-enoyl-CoA + H2O + NAD+ + CoA -> Tetradecanoyl-CoA + NADH + Acetyl-CoA (MTPC16_mitoMap)
   (S)-3-Hydroxyhexadecanoyl-CoA + CoA + H2O + NAD ⇌ Acetyl-CoA + H + NADH + Tetradecanoyl-CoA  (mitochondrion)
   Genes: (Hadha and Hadhb) or (ENSG00000084754 and ENSG00000138029)

3. MTPC14 mitoMap trans-Hexadec-2-enoyl-CoA + H2O + NAD+ + CoA -> Lauroyl-CoA + NADH + Acetyl-CoA (MTPC14_mitoMap)
   trans-Tetradec-2-enoyl-CoA + CoA + H2O + NAD ⇌ Acetyl-CoA + Lauroyl-CoA + H + NADH  (mitochondrion)
   Genes: (Hadha and Hadhb) or (ENSG00000084754 and ENSG00000138029)

4. r0724 Decanoyl-CoA + Acetyl-CoA --> CoA + 3-Oxododecanoyl-CoA (r0724)
   Acetyl-CoA + Decanoyl-CoA ⇌ 3-Oxododecanoyl-CoA + CoA  (mitochondrion)
   Genes: Acaa2 or ENSG00000167315

5. r0722 (S)-3-Hydroxydodecanoyl-CoA + NAD+ --> 3-Oxododecanoyl-CoA + NADH + H+ (r0722)
   (S)-3-Hydroxydodecanoyl-CoA + NAD ⇌ 3-Oxododecanoyl-CoA + H + NADH  (mitochondrion)
   Genes: Hadh or ENSG00000138796

6. r0634 Octanoyl-CoA + Acetyl-CoA --> CoA + 3-Oxodecanoyl-CoA (r0634)
   Acetyl-CoA + Octanoyl-CoA ⇌ 3-Oxodecanoyl-CoA + CoA  (mitochondrion)
   Genes: Acaa2 or ENSG00000167315

7. r0726 (S)-Hydroxydecanoyl-CoA + NAD+ --> 3-Oxodecanoyl-CoA + NADH + H+ (r0726)
   (S)-Hydroxydecanoyl-CoA + NAD ⇌ 3-Oxodecanoyl-CoA + H + NADH  (mitochondrion)
   Genes: Hadh or ENSG00000138796

8. r0732 CoA + 3-Oxooctanoyl-CoA  --> Hexanoyl-CoA + Acetyl-CoA (r0732)
   3-Oxooctanoyl-CoA + CoA ⇌ Hexanoyl-CoA + Acetyl-CoA  (mitochondrion)
   Genes: Acaa2 or ENSG00000167315

9. r1450 Hexanoyl-CoA + Q --> trans-Hex-2-enoyl-CoA + QH2 (r1450)
   Hexanoyl-CoA + Ubiquinone → trans-Hex-2-enoyl-CoA + Ubiquinol  (mitochondrion)
   Genes: (Acadm and Etfdh) or (ENSG00000117054 and ENSG00000171503)

10. r0734 trans-Hex-2-enoyl-CoA + H2O --> (S)-Hydroxyhexanoyl-CoA (r0734)
   trans-Hex-2-enoyl-CoA + H2O ⇌ (S)-Hydroxyhexanoyl-CoA  (mitochondrion)
   Genes: Echs1 or ENSG00000127884

11. r0733 (S)-Hydroxyhexanoyl-CoA + NAD+ --> 3-Oxohexanoyl-CoA + NADH + H+ (r0733)
   (S)-Hydroxyhexanoyl-CoA + NAD ⇌ 3-Oxohexanoyl-CoA + H + NADH  (mitochondrion)
   Genes: Hadh or ENSG00000138796

12. r0287 CoA + 3-Oxohexanoyl-CoA --> Acetyl-CoA + Butanoyl-CoA (r0287)
   3-Oxohexanoyl-CoA + CoA ⇌ Acetyl-CoA + Butanoyl-CoA  (mitochondrion)
   Genes: Acaa2 or ENSG00000167315

13. r1446 Butanoyl-CoA + Q --> QH2 + Crotonoyl-CoA (r1446)
   Butanoyl-CoA + Ubiquinone → Crotonoyl-CoA + Ubiquinol  (mitochondrion)
   Genes: (Acads and Etfdh) or (Acads and Etfdh)

14. ECOAH1m (S)-3-Hydroxybutanoyl-CoA --> Crotonoyl-CoA + H2O (ECOAH1m), EC 4.2.1.150, 4.2.1.17, 4.2.1.55
   (S)-3-Hydroxybutanoyl-CoA ⇌ Crotonoyl-CoA + H2O  (mitochondrion)
   Genes: Echs1 or ENSG00000127884

15. r1447 Lauroyl-CoA + Q --> 2-trans-Dodecenoyl-CoA + QH2 (r1447_mitoMap)
   Lauroyl-CoA + Ubiquinone → 2-trans-Dodecenoyl-CoA + Ubiquinol  (mitochondrion)
   Genes: (Acadm and Etfdh) or (ENSG00000117054 and ENSG00000171503)

16. r0660 (S)-3-Hydroxydodecanoyl-CoA --> 2-trans-Dodecenoyl-CoA + H2O (r0660)
   (S)-3-Hydroxydodecanoyl-CoA ⇌ 2-trans-Dodecenoyl-CoA + H2O  (mitochondrion)
   Genes: Echs1 or ENSG00000127884

17. ACADLC14 mitoMap Tetradecanoyl-CoA + Q --> trans-Tetradec-2-enoyl-CoA + QH2 (ACADLC14_mitoMap)
   H2O + Ubiquinone + Tetradecanoyl-CoA → trans-Tetradec-2-enoyl-CoA + Ubiquinol  (mitochondrion)
   Genes: (Acadl and Etfdh) or (ENSG00000115361 and ENSG00000171503)

18. r1451 Decanoyl-CoA + Q -->trans-Dec-2-enoyl-CoA + QH2 (r1451)
   Decanoyl-CoA + Ubiquinone → trans-Dec-2-enoyl-CoA + Ubiquinol  (mitochondrion)
   Genes: (Acadm and Etfdh) or (ENSG00000117054 and ENSG00000171503)

19. r0728 (S)-Hydroxydecanoyl-CoA --> trans-Dec-2-enoyl-CoA + H2O (r0728)
   (S)-Hydroxydecanoyl-CoA ⇌ trans-Dec-2-enoyl-CoA + H2O  (mitochondrion)
   Genes: Echs1 or ENSG00000127884

20. r1448 Octanoyl-CoA + Q --> trans-Oct-2-enoyl-CoA + QH2 (r1448)
   Octanoyl-CoA + Ubiquinone → trans-Oct-2-enoyl-CoA + Ubiquinol  (mitochondrion)
   Genes: (Acadm and Etfdh) or (Acadm and Etfdh)

21. r0731 trans-Oct-2-enoyl-CoA + H2O --> (S)-Hydroxyoctanoyl-CoA (r0731)
   trans-Oct-2-enoyl-CoA + H2O ⇌ (S)-3-Hydroxyoctanoyl-CoA  (mitochondrion)
   Genes: Echs1 or ENSG00000127884

22. r0730 (S)-Hydroxyoctanoyl-CoA + NAD+ --> 3-Oxooctanoyl-CoA + NADH + H+ (r0730)
   (S)-3-Hydroxyoctanoyl-CoA + NAD ⇌ 3-Oxooctanoyl-CoA + H + NADH  (mitochondrion)
   Genes: Hadh or Hadh

23. HACD1m Acetoacetyl-CoA + NADH + H+ --> (S)-3-Hydroxybutanoyl-CoA + NAD+ (HACD1m), EC 1.1.1.35
   Acetoacetyl-CoA + H + NADH ⇌ (S)-3-Hydroxybutanoyl-CoA + NAD  (mitochondrion)
   Genes: Hadh or ENSG00000138796

Genes: Acadl, Etfdh, ENSG00000115361, ENSG00000171503, Hadha, Hadhb, ENSG00000084754, ENSG00000138029, Acadm, ENSG00000117054, Echs1, ENSG00000127884, Hadh, ENSG00000138796, Acaa2, ENSG00000167315, Acads